EMBL GEMs Lactobacillus dextrinicus DSM 20335: Nucleotides and nucleic acids
Organism: Lactobacillus dextrinicus DSM 20335
12 reactions and 7 genes.
The model file names no subsystems; reactions are grouped by the subsystem or pathway that their identifiers have in BiGG, VMH, KEGG or MetaCyc, so a group may be only a fragment of its pathway.

- H2O + 3'-AMP => Adenosine + Phosphate in the cytosol. 3  nucleotidase  3  AMP (EC 3.1.3.6), encoded by WP_057754859.1.
- H2O + 3'-UMP => Phosphate + Uridine in the cytosol. 3  nucleotidase  3  UMP (EC 3.1.3.6), encoded by WP_057754859.1.
- H2O + 3'-cmp => Cytidine + Phosphate in the cytosol. 3  nucleotidase  3  cMP (EC 3.1.3.6), encoded by WP_057754859.1.
- H2O + 3'-GMP => Guanosine + Phosphate in the cytosol. 3  nucleotidase  guanosine 3  phosphate (EC 3.1.3.6), encoded by WP_057754859.1.
- ATP + Deoxycytidine => ADP + DCMP + H+ in the cytosol. Deoxycytidine kinase (EC 2.7.1.145, 2.7.1.213, 2.7.1.74), encoded by WP_057754094.1.
- GTP + NAD+ => GDP + H+ + NADP+ in the cytosol. NAD kinase  GTP (EC 2.7.1.23), encoded by WP_057756883.1.
- DATP + NAD+ => DADP + H+ + NADP+ in the cytosol. NAD kinase  dATP (EC 2.7.1.23), encoded by WP_057756883.1.
- DGTP + NAD+ => DGDP + H+ + NADP+ in the cytosol. NAD kinase  dGTP (EC 2.7.1.23), encoded by WP_057756883.1.
- DCTP + NAD+ => DCDP + H+ + NADP+ in the cytosol. NAD kinase  dCTP (EC 2.7.1.23), encoded by WP_057756883.1.
- DTTP + NAD+ => DTDP + H+ + NADP+ in the cytosol. NAD kinase  dTTP (EC 2.7.1.23), encoded by WP_057756883.1.
- ATP + N2-Formyl-N1-(5-phospho-D-ribosyl)glycinamide + L-Glutamine + H2O => ADP + 2-(Formamido)-N1-(5-phospho-D-ribosyl)acetamidine + L-Glutamate + 2 H+ + Phosphate in the cytosol. Phosphoribosylformylglycinamidine synthase (EC 6.3.5.3), encoded by WP_057757345.1 and WP_057757347.1 and WP_057757436.1.
- ATP + 2-(Formamido)-N1-(5-phospho-D-ribosyl)acetamidine => ADP + 5-amino-1-(5-phospho-D-ribosyl)imidazole + H+ + Phosphate in the cytosol. Phosphoribosylaminoimidazole synthetase (EC 6.3.3.1), encoded by WP_057757343.1.

Genes: WP_057754859.1, WP_057754094.1, WP_057756883.1, WP_057757343.1, WP_057757345.1, WP_057757347.1, WP_057757436.1